D-Glutamine and D-glutamate metabolism in Cedecea davisae DSM 4568
Subsystem of 566551.12 (emmamglass/ProbioticsAndWomensHealth), a genome-scale metabolic model of Cedecea davisae DSM 4568. It holds 3 reactions and 7 genes.
The model file names no subsystems; reactions are grouped by the subsystem or pathway that their identifiers have in BiGG, VMH, KEGG or MetaCyc, so a group may be only a fragment of its pathway.
Gene identifiers with a prefix, such as cnt:JT31_08785, appear to be sequence matches in KEGG and can belong to other species.

1. UDP-N-acetylmuramate:L-alanine ligase (ADP-forming), EC 6.3.2.8
   ATP + L-Alanine + UDP-MurNAc -> ADP + Phosphate + H+ + UDP-N-acetylmuramoyl-L-alanine  (cytosol)
   Genes: cnt:JT31_08785 or micb:MicB006_1025 or pbf:CFX0092_A0866

2. UDP-N-acetylmuramoyl-L-alanine:D-glutamate ligase(ADP-forming), EC 6.3.2.9
   UDP-N-acetylmuramoyl-L-alanine + D-Glutamate + ATP -> UDP-N-acetylmuramoyl-L-alanyl-D-glutamate + ADP + Phosphate + H+  (cytosol)
   Genes: cnt:JT31_08800

3. D-Glutamine amidohydrolase, EC 3.5.1.2, 3.5.1.35, 3.5.1.38
   D-Glutamine + H2O -> NH3 + D-Glutamate  (cytosol)
   Genes: cen:LH86_16480 or fto:X557_09730 or hht:F506_08165